Lipopolysaccharide biosynthesis in Sphingomonas paucimobilis HER1398
Subsystem of AGORA 1.03 Sphingomonas paucimobilis HER1398, a genome-scale metabolic model of Sphingomonas paucimobilis HER1398. It holds 30 reactions and 13 genes.

- D-Arabinose 5-phosphate + H2O + Phosphoenolpyruvate ⇌ 3-Deoxy-D-manno-octulosonate 8-phosphate + phosphate in the cytosol. 3-deoxy-D-manno-octulosonic-acid 8-phosphate synthease, reversible, encoded by g.210585.CDS.2770.
- H2O + 3-Deoxy-D-manno-octulosonate 8-phosphate → 3-Deoxy-D-manno-2-octulosonate + phosphate in the cytosol. 3-deoxy-manno-octulosonate-8-phosphatase (EC 3.1.3.45), encoded by g.210585.CDS.3323.
- CTP + 3-Deoxy-D-manno-2-octulosonate → CMP-3-deoxy-D-manno-octulosonate + Diphosphate in the cytosol. 3-deoxy-manno-octulosonate cytidylyltransferase (EC 2.7.7.38), encoded by g.210585.CDS.1218 or g.210585.CDS.2591.
- CMP-3-deoxy-D-manno-octulosonate + KDO-lipid IV(A) ⇌ CMP + H+ + KDO(2)-lipid IV(A) in the cytosol. 3-deoxy-D-manno-octulosonic acid transferase, encoded by unknown gene.
- Dodecanoyl-ACP (n-C12:0ACP) + KDO(2)-lipid IV(A) → acyl carrier protein + KDO(2)-lipid IV(A) with laurate in the cytosol. Endotoxin Synthesis (lauroyl transferase) (EC 2.3.1.241), encoded by g.210585.CDS.3726 or g.210585.CDS.2859.
- KDO(2)-lipid IV(A) with laurate + Myristoyl-ACP (n-C14:0ACP) → acyl carrier protein + KDO(2)-lipid (A) in the cytosol. Endotoxin Synthesis (myristoyl transferase) (EC 2.3.1.243), encoded by unknown gene.
- ADP-L-glycero-D-manno-heptose + KDO(2)-lipid (A) → ADP + H+ + heptosyl-kdo2-lipidA in the cytosol. heptosyltransferase I (LPS core synthesis) (EC 2.4), encoded by unknown gene.
- ADP-L-glycero-D-manno-heptose + heptosyl-kdo2-lipidA → ADP + H+ + heptosyl-heptosyl-kdo2-lipidA in the cytosol. heptosyltransferase II (LPS core synthesis) (EC 2), encoded by g.210585.CDS.4402.
- ATP + heptosyl-heptosyl-kdo2-lipidA → ADP + H+ + phospho-heptosyl-heptosyl-kdo2-lipidA in the cytosol. LPS heptose kinase I (LPS core synthesis), encoded by unknown gene.
- ADP-L-glycero-D-manno-heptose + phospho-heptosyl-heptosyl-kdo2-lipidA → ADP + H+ + heptosyl-phospho-heptosyl-heptosyl-kdo2-lipidA in the cytosol. heptosyltransferase III (LPS core synthesis), encoded by unknown gene.
- ATP + heptosyl-phospho-heptosyl-heptosyl-kdo2-lipidA → ADP + H+ + phospho-heptosyl-phospho-heptosyl-heptosyl-kdo2-lipidA in the cytosol. LPS heptose kinase II (LPS core synthesis), encoded by unknown gene.
- CMP-3-deoxy-D-manno-octulosonate + phospho-heptosyl-phospho-heptosyl-heptosyl-kdo2-lipidA → CMP + H+ + kdo-phospho-heptosyl-phospho-heptosyl-heptosyl-kdo2-lipidA in the cytosol. 3-deoxy-D-manno-octulosonic acid transferase III (LPS core biosynthesis), encoded by unknown gene.
- dTDP-L-rhamnose + kdo-phospho-heptosyl-phospho-heptosyl-heptosyl-kdo2-lipidA → dTDP + H+ + inner core oligosaccharide lipid A (E coli) in the cytosol. rhamnosyltransferase I (LPS core biosynthesis), encoded by unknown gene.
- inner core oligosaccharide lipid A (E coli) + UDPglucose → glucosyl-inner core oligosaccharide lipid A + H+ + UDP in the cytosol. glucosyltransferase I (LPS core synthesis), encoded by unknown gene.
- glucosyl-inner core oligosaccharide lipid A + UDPglucose → galactosyl-glucosyl-inner core oligosaccharide lipid A + H+ + UDP in the cytosol. galactosyltransferase I (LPS core synthesis), encoded by unknown gene.
- galactosyl-glucosyl-inner core oligosaccharide lipid A + UDPglucose → glucosyl-galactosyl-glucosyl-inner core oligosaccharide lipid A + H+ + UDP in the cytosol. glucosyltransferase II (LPS core synthesis), encoded by unknown gene.
- glucosyl-galactosyl-glucosyl-inner core oligosaccharide lipid A + UDPglucose → glucosyl-glucosyl-galactosyl-glucosyl-inner core oligosaccharide lipid A + H+ + UDP in the cytosol. glucosyltransferase III (LPS core synthesis), encoded by unknown gene.
- ADP-L-glycero-D-manno-heptose + glucosyl-glucosyl-galactosyl-glucosyl-inner core oligosaccharide lipid A → ADP + core oligosaccharide lipid A + H+ in the cytosol. heptosyltransferase IV (LPS core synthesis) (EC 2.4.1.56), encoded by unknown gene.
- CMP-3-deoxy-D-manno-octulosonate + 2,3,23-Tetrakis(beta-hydroxymyristoyl)-D-glucosaminyl-1,6-beta-D-glucosamine 1,4-bisphosphate → CMP + H+ + KDO-lipid IV(A) in the cytosol. 3-deoxy-D-manno-octulosonic acid transferase (EC 2.4.99.12), encoded by unknown gene.
- Sedoheptulose 7-phosphate ⇌ D-Glycero-D-manno-heptose 7-phosphate in the cytosol. sedoheptulose 7-phosphate isomerase (reversible), encoded by unknown gene.
- ATP + D-Glycero-D-manno-heptose 7-phosphate → ADP + D-Glycero-D-manno-heptose 1,7-bisphosphate + H+ in the cytosol. D-glycero-D-manno-heptose 7-phosphate kinase, encoded by unknown gene.
- D-Glycero-D-manno-heptose 1,7-bisphosphate + H2O → D-Glycero-D-manno-heptose 1-phosphate + phosphate in the cytosol. D-glycero-D-manno-heptose 1,7-bisphosphate phosphatase, encoded by g.210585.CDS.4048.
- ATP + D-Glycero-D-manno-heptose 1-phosphate + H+ → ADP-D-glycero-D-manno-heptose + Diphosphate in the cytosol. D-glycero-D-manno-hepose 1-phosphate adenyltransferase (EC 2.7.7.70), encoded by unknown gene.
- ADP-D-glycero-D-manno-heptose → ADP-L-glycero-D-manno-heptose in the cytosol. ADP-D-glycero-D-manno-heptose epimerase (EC 5.1.3.20), encoded by unknown gene.
- dTDP-4-dehydro-6-deoxy-L-mannose(2-) + H+ + NADPH ⇌ dTDP-L-rhamnose + NADP+ in the cytosol. dTDP-4-dehydrorhamnose reductase, reversible, encoded by (g.210585.CDS.3103 or g.210585.CDS.580) or (g.210585.CDS.3103 or g.210585.CDS.580).
- H2O + UDP-3-O-(3-hydroxytetradecanoyl)-N-acetylglucosamine → acetate + UDP-3-O-(3-hydroxytetradecanoyl)-D-glucosamine in the cytosol. UDP-3-O-acetylglucosamine deacetylase (EC 3.5.1.108), encoded by unknown gene.
- (R)-3-Hydroxytetradecanoyl-[acyl-carrier protein] + UDP-3-O-(3-hydroxytetradecanoyl)-D-glucosamine → acyl carrier protein + H+ + UDP-2,3-bis(3-hydroxytetradecanoyl)glucosamine in the cytosol. UDP-3-O-(3-hydroxymyristoyl)glucosamine acyltransferase (EC 2.3.1.191), encoded by g.210585.CDS.3649.
- 2,3-Bis(3-hydroxytetradecanoyl)-beta-D-glucosaminyl 1-phosphate + UDP-2,3-bis(3-hydroxytetradecanoyl)glucosamine → H+ + Lipid A Disaccharide + UDP in the cytosol. Lipid A disaccaride synthase (EC 2.4.1.182), encoded by g.210585.CDS.2354.
- ATP + Lipid A Disaccharide → ADP + H+ + 2,3,23-Tetrakis(beta-hydroxymyristoyl)-D-glucosaminyl-1,6-beta-D-glucosamine 1,4-bisphosphate in the cytosol. Tetraacyldisaccharide 4kinase (EC 2.7.1.130), encoded by g.210585.CDS.1137.
- H2O + UDP-2,3-bis(3-hydroxytetradecanoyl)glucosamine → 2 H+ + 2,3-Bis(3-hydroxytetradecanoyl)-beta-D-glucosaminyl 1-phosphate + UMP in the cytosol. UDP-sugar hydrolase (EC 3.6.1.54), encoded by unknown gene.